Cell wall biosynthesis in Citrobacter sp.
Subsystem of Citrobacter sp. 30_2 (cgj-tang/MAMBO_MCMC_run), a genome-scale metabolic model of Citrobacter sp.. It holds 12 reactions and 6 genes.
The model file names no subsystems; reactions are grouped by the subsystem or pathway that their identifiers have in BiGG, VMH, KEGG or MetaCyc, so a group may be only a fragment of its pathway.

1. Hexadecanoyl(palmitoyl)-glycerol-3-phosphate O-acyltransferase (HDG3PACT)
   Glycerol 3-phosphate + fa6coa,Iso-C16:0 CoA Isohexadecanoyl-CoA <=> 1-hexadecanoyl-sn-glycerol 3-phosphate + CoA  (cytosol)
   Genes: (0000000.0.peg.1695 and 0000000.0.peg.2862) or 0000000.0.peg.4402

2. Peptidoglycan subunit synthesis (PEPGLY)
   Peptidoglycan polymer (n-1 subunits) + H+ + Undecaprenyl-diphospho-N-acetylmuramoyl-(N-acetylglucosamine)-L-ala-D-glu-meso-2,6-diaminopimeloyl-D-ala-D-ala => Peptidoglycan polymer (n subunits) + CO2 + Undecaprenyl diphosphate  (cytosol)
   Genes: 0000000.0.peg.3464 or 0000000.0.peg.3621

3. Tetradecanoyl-CoA(myristoyl)-glycerol-3-phosphate O-acyltransferase (TDG3PACT)
   Glycerol 3-phosphate + Tetradecanoyl-CoA (n-C14:0CoA) <=> 1-tetradecanoyl-sn-glycerol 3-phosphate + CoA  (cytosol)
   Genes: (0000000.0.peg.1695 and 0000000.0.peg.2862) or 0000000.0.peg.4402

4. myristoyl-lipoteichoic acid synthesis (n=24), linked, N-acetylglucosamine substituted (TECA5S140), EC 2.7.8.-
   Myristoyllipoteichoic acid (n=24), linked, unsubstituted + 24 UDP-N-acetyl-alpha-D-glucosamine(2-) <=> 24 H+ + Myristoyllipoteichoic acid (n=24), linked, N-acetyl-D-glucosamine + 24 UDP  (cytosol)
   Genes: 0000000.0.peg.4618

5. palmitoyl-lipoteichoic acid synthesis (n=24), linked, N-acetylglucosamine substituted (TECA5S160), EC 2.7.8.-
   Palmitoyllipoteichoic acid (n=24), linked, unsubstituted + 24 UDP-N-acetyl-alpha-D-glucosamine(2-) <=> 24 H+ + Palmitoyllipoteichoic acid (n=24), linked, N-acetyl-D-glucosamine + 24 UDP  (cytosol)
   Genes: 0000000.0.peg.4618

6. stearoyl-lipoteichoic acid synthesis (n=24), linked, N-acetylglucosamine substituted (TECA5S180), EC 2.7.8.-
   Stearoyllipoteichoic acid (n=24), linked, unsubstituted + 24 UDP-N-acetyl-alpha-D-glucosamine(2-) <=> 24 H+ + Stearoyllipoteichoic acid (n=24), linked, N-acetyl-D-glucosamine + 24 UDP  (cytosol)
   Genes: 0000000.0.peg.4618

7. anteisopentadecanoyl-lipoteichoic acid synthesis (n=24), linked, N-acetylglucosamine substituted (TECA5SAI15), EC 2.7.8.-
   Anteisopentadecanoyllipoteichoic acid (n=24), linked, unsubstituted + 24 UDP-N-acetyl-alpha-D-glucosamine(2-) <=> Anteisopentadecanoyllipoteichoic acid (n=24), linked, N-acetyl-D-glucosamine + 24 H+ + 24 UDP  (cytosol)
   Genes: 0000000.0.peg.4618

8. anteisoheptadecanoyl-lipoteichoic acid synthesis (n=24), linked, N-acetylglucosamine substituted (TECA5SAI17), EC 2.7.8.-
   Anteisoheptadecanoyllipoteichoic acid (n=24), linked, unsubstituted + 24 UDP-N-acetyl-alpha-D-glucosamine(2-) <=> Anteisoheptadecanoyllipoteichoic acid (n=24), linked, N-acetyl-D-glucosamine + 24 H+ + 24 UDP  (cytosol)
   Genes: 0000000.0.peg.4618

9. isotetradecanoyl-lipoteichoic acid synthesis (n=24), linked, N-acetylglucosamine substituted (TECA5SI14), EC 2.7.8.-
   Isotetradecanoyllipoteichoic acid (n=24), linked, unsubstituted + 24 UDP-N-acetyl-alpha-D-glucosamine(2-) <=> 24 H+ + Isotetradecanoyllipoteichoic acid (n=24), linked, N-acetyl-D-glucosamine + 24 UDP  (cytosol)
   Genes: 0000000.0.peg.4618

10. isopentadecanoyl-lipoteichoic acid synthesis (n=24), linked, N-acetylglucosamine substituted (TECA5SI15), EC 2.7.8.-
   Isopentadecanoyllipoteichoic acid (n=24), linked, unsubstituted + 24 UDP-N-acetyl-alpha-D-glucosamine(2-) <=> 24 H+ + Isopentadecanoyllipoteichoic acid (n=24), linked, N-acetyl-D-glucosamine + 24 UDP  (cytosol)
   Genes: 0000000.0.peg.4618

11. isohexadecanoyl-lipoteichoic acid synthesis (n=24), linked, N-acetylglucosamine substituted (TECA5SI16), EC 2.7.8.-
   Isohexadecanoyllipoteichoic acid (n=24), linked, unsubstituted + 24 UDP-N-acetyl-alpha-D-glucosamine(2-) <=> 24 H+ + Isohexadecanoyllipoteichoic acid (n=24), linked, N-acetyl-D-glucosamine + 24 UDP  (cytosol)
   Genes: 0000000.0.peg.4618

12. isoheptadecanoyl-lipoteichoic acid synthesis (n=24), linked, N-acetylglucosamine substituted (TECA5SI17), EC 2.7.8.-
   Isoheptadecanoyllipoteichoic acid (n=24), linked, unsubstituted + 24 UDP-N-acetyl-alpha-D-glucosamine(2-) <=> 24 H+ + Isoheptadecanoyllipoteichoic acid (n=24), linked, N-acetyl-D-glucosamine + 24 UDP  (cytosol)
   Genes: 0000000.0.peg.4618